L-serine biosynthesis I in an organism or community that the file does not name
Subsystem of GCF_000154205.1_ASM15420v1_genomic (zimmmermann-kogadeeva-group/GEMsembler), a genome-scale metabolic model of an organism or community that the file does not name. It holds 4 reactions and 2 genes.

- H2O + phosphoserine => Phosphate + L-Serine in the cytosol. O-phospho-L-serine phosphohydrolase (EC 3.1.3.3), encoded by NZ_DS362237.1_7868_9061.
- H2O + D-O-Phosphoserine => Phosphate + D-Serine in the cytosol. D-O-Phosphoserine phosphohydrolase (EC 3.1.3.3), encoded by NZ_DS362237.1_7868_9061.
- 2-Oxoglutarate + phosphoserine <=> L-Glutamate + 3-Phosphonooxypyruvate in the cytosol. 3-Phosphoserine:2-oxoglutarate aminotransferase (EC 2.6.1.52), encoded by NZ_DS362244.1_159217_160260.
- 2-Oxoglutarate + 4-(Phosphonooxy)-threonine <=> L-Glutamate + 2-Oxo-3-hydroxy-4-phosphobutanoate in the cytosol. O-Phospho-4-hydroxy-L-threonine:2-oxoglutarate aminotransferase (EC 2.6.1.52), encoded by NZ_DS362244.1_159217_160260.